blankName (saracardoso/Metabolic_Models): Transport reactions (part 6 of 21)
Organism: Homo sapiens
4034 reactions and 586 genes.

814. MAR05793
   asparagine [cytosol] + Na+ [extracellular] + threonine [extracellular] => asparagine [extracellular] + Na+ [cytosol] + threonine [cytosol]
   Genes: SLC7A6 or SLC1A5
   Evidence: PMID 14770309, 14770310

815. MAR05882
   asparagine [extracellular] + lysine [cytosol] + Na+ [extracellular] => asparagine [cytosol] + lysine [extracellular] + Na+ [cytosol]
   Genes: SLC7A6
   Evidence: PMID 14770309, 14770310 Closed in the default model.

816. MAR05808
   asparagine [cytosol] + homoserine [extracellular] + Na+ [extracellular] => asparagine [extracellular] + homoserine [cytosol] + Na+ [cytosol]
   Genes: SLC7A6
   Evidence: PMID 14770309, 14770310 Closed in the default model.

817. MAR05884
   asparagine [extracellular] + Na+ [extracellular] + ornithine [cytosol] => asparagine [cytosol] + Na+ [cytosol] + ornithine [extracellular]
   Genes: SLC7A6
   Evidence: PMID 14770309, 14770310 Closed in the default model.

818. MAR05823
   asparagine [cytosol] + isoleucine [extracellular] + Na+ [extracellular] => asparagine [extracellular] + isoleucine [cytosol] + Na+ [cytosol]
   Genes: SLC7A6
   Evidence: PMID 14770309, 14770310 Closed in the default model.

819. MAR05885
   asparagine [extracellular] + histidine [cytosol] + Na+ [extracellular] => asparagine [cytosol] + histidine [extracellular] + Na+ [cytosol]
   Genes: SLC7A6
   Evidence: PMID 14770309, 14770310 Closed in the default model.

820. MAR05918
   asparagine [cytosol] + lysine [extracellular] => asparagine [extracellular] + lysine [cytosol]
   Genes: SLC7A9 and SLC7A6 and SLC3A1
   Evidence: PMID 14770309, 14770310 Closed in the default model.

821. MAR05886
   asparagine [extracellular] + citrulline [cytosol] + Na+ [extracellular] => asparagine [cytosol] + citrulline [extracellular] + Na+ [cytosol]
   Genes: SLC7A6
   Evidence: PMID 14770309, 14770310 Closed in the default model.

822. MAR05950
   asparagine [cytosol] + ornithine [extracellular] => asparagine [extracellular] + ornithine [cytosol]
   Genes: SLC7A9 and SLC7A6 and SLC3A1
   Evidence: PMID 14770309, 14770310 Closed in the default model.

823. MAR06382
   asparagine [extracellular] + H+ [cytosol] + Na+ [extracellular] => asparagine [cytosol] + H+ [extracellular] + Na+ [cytosol]
   Genes: SLC38A5 or SLC38A1 or SLC38A2 or SLC38A4 or SLC6A14
   Evidence: PMID 12845534

824. MAR05966
   asparagine [cytosol] + histidine [extracellular] => asparagine [extracellular] + histidine [cytosol]
   Genes: SLC7A9 and SLC7A6 and SLC3A1
   Evidence: PMID 14770309, 14770310 Closed in the default model.

825. Transport of L-Asparagine by Atb0 Transporter
   asparagine [extracellular] + chloride [extracellular] + 2 Na+ [extracellular] => asparagine [cytosol] + chloride [cytosol] + 2 Na+ [cytosol]
   Genes: SLC6A14
   Evidence: PMID 18195088 Closed in the default model.

826. MAR05982
   asparagine [cytosol] + citrulline [extracellular] => asparagine [extracellular] + citrulline [cytosol]
   Genes: SLC7A9 and SLC7A6 and SLC3A1
   Evidence: PMID 14770309, 14770310 Closed in the default model.

827. Asparagine Transport by B0At3
   asparagine [extracellular] + chloride [extracellular] + Na+ [extracellular] => asparagine [cytosol] + chloride [cytosol] + Na+ [cytosol]
   Genes: CLTRN and SLC6A18 Closed in the default model.

828. MAR05096
   asparagine [cytosol] => asparagine [mitochondria]
   Evidence: PMID 11452978 Closed in the default model.

829. MAR04849
   citrulline [cytosol] => citrulline [extracellular]
   Genes: SLC7A2
   Evidence: PMID 14770310, 11004451, 15465786, 16082501, 17466261, 7718542, 10049700, 10072483, 10391915, 10574970, 11311135, 11389679, 11557028, 11564694, 11742812, 11827462, 12117417, 12824232, 14574404, 7690540, 9751058, 9759917, 12883891, 16288981, 1904693, 4424190, 6432599, 9868191 Closed in the default model.

830. MAR04995
   citrulline [extracellular] + H+ [extracellular] + ornithine [cytosol] => citrulline [cytosol] + H+ [cytosol] + ornithine [extracellular]
   Evidence: PMID 14770309, 14770310 Closed in the default model.

831. MAR05581
   citrulline [cytosol] + lysine [extracellular] <=> citrulline [extracellular] + lysine [cytosol]
   Genes: SLC7A6 or SLC7A5
   Evidence: PMID 14770309, 14770310

832. MAR05586
   citrulline [cytosol] + histidine [extracellular] <=> citrulline [extracellular] + histidine [cytosol]
   Genes: SLC7A6 or SLC7A5
   Evidence: PMID 14770309, 14770310

833. MAR05971
   citrulline [extracellular] + glycine [cytosol] => citrulline [cytosol] + glycine [extracellular]
   Genes: SLC7A9 and SLC7A6 and SLC3A1
   Evidence: PMID 14770309, 14770310 Closed in the default model.

834. MAR05831
   citrulline [cytosol] + glycine [extracellular] + Na+ [extracellular] => citrulline [extracellular] + glycine [cytosol] + Na+ [cytosol]
   Genes: SLC7A6
   Evidence: PMID 14770309, 14770310 Closed in the default model.

835. MAR05973
   citrulline [extracellular] + glutamine [cytosol] => citrulline [cytosol] + glutamine [extracellular]
   Genes: SLC7A9 and SLC7A6 and SLC3A1
   Evidence: PMID 14770309, 14770310 Closed in the default model.

836. MAR05841
   citrulline [cytosol] + glutamine [extracellular] + Na+ [extracellular] => citrulline [extracellular] + glutamine [cytosol] + Na+ [cytosol]
   Genes: SLC7A6
   Evidence: PMID 14770309, 14770310 Closed in the default model.

837. MAR05974
   citrulline [extracellular] + serine [cytosol] => citrulline [cytosol] + serine [extracellular]
   Genes: SLC7A9 and SLC7A6 and SLC3A1
   Evidence: PMID 14770309, 14770310 Closed in the default model.

838. MAR05846
   citrulline [cytosol] + Na+ [extracellular] + serine [extracellular] => citrulline [extracellular] + Na+ [cytosol] + serine [cytosol]
   Genes: SLC7A6
   Evidence: PMID 14770309, 14770310 Closed in the default model.

839. MAR05975
   citrulline [extracellular] + methionine [cytosol] => citrulline [cytosol] + methionine [extracellular]
   Genes: SLC7A9 and SLC7A6 and SLC3A1
   Evidence: PMID 14770309, 14770310 Closed in the default model.

840. MAR05851
   citrulline [cytosol] + methionine [extracellular] + Na+ [extracellular] => citrulline [extracellular] + methionine [cytosol] + Na+ [cytosol]
   Genes: SLC7A6
   Evidence: PMID 14770309, 14770310 Closed in the default model.

841. MAR05976
   citrulline [extracellular] + tryptophan [cytosol] => citrulline [cytosol] + tryptophan [extracellular]
   Genes: SLC7A9 and SLC7A6 and SLC3A1
   Evidence: PMID 14770309, 14770310 Closed in the default model.

842. MAR05856
   citrulline [cytosol] + Na+ [extracellular] + tryptophan [extracellular] => citrulline [extracellular] + Na+ [cytosol] + tryptophan [cytosol]
   Genes: SLC7A6
   Evidence: PMID 14770309, 14770310 Closed in the default model.

843. MAR05977
   citrulline [extracellular] + phenylalanine [cytosol] => citrulline [cytosol] + phenylalanine [extracellular]
   Genes: SLC7A9 and SLC7A6 and SLC3A1
   Evidence: PMID 14770309, 14770310 Closed in the default model.

844. MAR05861
   citrulline [cytosol] + Na+ [extracellular] + phenylalanine [extracellular] => citrulline [extracellular] + Na+ [cytosol] + phenylalanine [cytosol]
   Genes: SLC7A6
   Evidence: PMID 14770309, 14770310 Closed in the default model.

845. MAR05978
   citrulline [extracellular] + tyrosine [cytosol] => citrulline [cytosol] + tyrosine [extracellular]
   Genes: SLC7A9 and SLC7A6 and SLC3A1
   Evidence: PMID 14770309, 14770310 Closed in the default model.

846. MAR05866
   citrulline [cytosol] + Na+ [extracellular] + tyrosine [extracellular] => citrulline [extracellular] + Na+ [cytosol] + tyrosine [cytosol]
   Genes: SLC7A6
   Evidence: PMID 14770309, 14770310 Closed in the default model.

847. MAR05979
   citrulline [extracellular] + cysteine [cytosol] => citrulline [cytosol] + cysteine [extracellular]
   Genes: SLC7A9 and SLC7A6 and SLC3A1
   Evidence: PMID 14770309, 14770310 Closed in the default model.

848. MAR05871
   citrulline [cytosol] + cysteine [extracellular] + Na+ [extracellular] => citrulline [extracellular] + cysteine [cytosol] + Na+ [cytosol]
   Genes: SLC7A6
   Evidence: PMID 14770309, 14770310 Closed in the default model.

849. MAR05980
   citrulline [extracellular] + leucine [cytosol] => citrulline [cytosol] + leucine [extracellular]
   Genes: SLC7A9 and SLC7A6 and SLC3A1
   Evidence: PMID 14770309, 14770310 Closed in the default model.

850. MAR05876
   citrulline [cytosol] + leucine [extracellular] + Na+ [extracellular] => citrulline [extracellular] + leucine [cytosol] + Na+ [cytosol]
   Genes: SLC7A6
   Evidence: PMID 14770309, 14770310 Closed in the default model.

851. MAR05981
   citrulline [extracellular] + proline [cytosol] => citrulline [cytosol] + proline [extracellular]
   Genes: SLC7A9 and SLC7A6 and SLC3A1
   Evidence: PMID 14770309, 14770310 Closed in the default model.

852. MAR05881
   citrulline [cytosol] + Na+ [extracellular] + proline [extracellular] => citrulline [extracellular] + Na+ [cytosol] + proline [cytosol]
   Genes: SLC7A6
   Evidence: PMID 14770309, 14770310 Closed in the default model.

853. MAR05983
   citrulline [extracellular] + valine [cytosol] => citrulline [cytosol] + valine [extracellular]
   Genes: SLC7A9 and SLC7A6 and SLC3A1
   Evidence: PMID 14770309, 14770310 Closed in the default model.

854. MAR05891
   citrulline [cytosol] + Na+ [extracellular] + valine [extracellular] => citrulline [extracellular] + Na+ [cytosol] + valine [cytosol]
   Genes: SLC7A6
   Evidence: PMID 14770309, 14770310 Closed in the default model.

855. MAR05984
   citrulline [extracellular] + threonine [cytosol] => citrulline [cytosol] + threonine [extracellular]
   Genes: SLC7A9 and SLC7A6 and SLC3A1
   Evidence: PMID 14770309, 14770310 Closed in the default model.

856. MAR05896
   citrulline [cytosol] + Na+ [extracellular] + threonine [extracellular] => citrulline [extracellular] + Na+ [cytosol] + threonine [cytosol]
   Genes: SLC7A6
   Evidence: PMID 14770309, 14770310 Closed in the default model.

857. MAR05985
   citrulline [extracellular] + homoserine [cytosol] => citrulline [cytosol] + homoserine [extracellular]
   Genes: SLC7A9 and SLC7A6 and SLC3A1
   Evidence: PMID 14770309, 14770310 Closed in the default model.

858. MAR05901
   citrulline [cytosol] + homoserine [extracellular] + Na+ [extracellular] => citrulline [extracellular] + homoserine [cytosol] + Na+ [cytosol]
   Genes: SLC7A6
   Evidence: PMID 14770309, 14770310 Closed in the default model.

859. MAR05986
   citrulline [extracellular] + isoleucine [cytosol] => citrulline [cytosol] + isoleucine [extracellular]
   Genes: SLC7A9 and SLC7A6 and SLC3A1
   Evidence: PMID 14770309, 14770310 Closed in the default model.

860. MAR05906
   citrulline [cytosol] + isoleucine [extracellular] + Na+ [extracellular] => citrulline [extracellular] + isoleucine [cytosol] + Na+ [cytosol]
   Genes: SLC7A6
   Evidence: PMID 14770309, 14770310 Closed in the default model.

861. MAR05092
   isoleucine [cytosol] => isoleucine [extracellular]
   Genes: (SLC7A8 and SLC3A2) or SLC7A2 or SLC7A5 or SLC36A1 or SLC7A1 or SLC43A1 or SLC7A7 or SLC7A3 or SLC43A2
   Evidence: PMID 12930836, 16288981, 911815, 10049700, 10574970, 11389679, 11557028, 11564694, 12824232, 14574404 Closed in the default model.

862. MAR05316
   isoleucine [extracellular] + Na+ [extracellular] => isoleucine [cytosol] + Na+ [cytosol]
   Genes: SLC6A15 or SLC6A19 or SLC6A14
   Evidence: PMID 12930836, 17322374 Closed in the default model.

863. MAR05472
   glycine [cytosol] + isoleucine [extracellular] <=> glycine [extracellular] + isoleucine [cytosol]
   Genes: SLC7A5
   Evidence: PMID 14770309, 14770310

864. MAR05320
   glycine [extracellular] + Na+ [extracellular] => glycine [cytosol] + Na+ [cytosol]
   Genes: SLC38A1 or SLC38A2 or SLC38A4 or SLC6A19 or SLC6A14
   Evidence: PMID 12845534, 10823827, 11452978, 15632147

865. MAR05460
   glycine [cytosol] + serine [extracellular] => glycine [extracellular] + serine [cytosol]
   Genes: SLC7A5 or SLC7A10 or SLC3A2
   Evidence: PMID 14770309, 14770310 Closed in the default model.

866. MAR05462
   glycine [cytosol] + tryptophan [extracellular] <=> glycine [extracellular] + tryptophan [cytosol]
   Genes: SLC7A5
   Evidence: PMID 14770309, 14770310

867. MAR05463
   glycine [cytosol] + phenylalanine [extracellular] <=> glycine [extracellular] + phenylalanine [cytosol]
   Genes: SLC7A5
   Evidence: PMID 14770309, 14770310

868. MAR05464
   glycine [cytosol] + tyrosine [extracellular] <=> glycine [extracellular] + tyrosine [cytosol]
   Genes: SLC7A5
   Evidence: PMID 14770309, 14770310

869. MAR05466
   glycine [cytosol] + leucine [extracellular] <=> glycine [extracellular] + leucine [cytosol]
   Genes: SLC7A5
   Evidence: PMID 14770309, 14770310

870. MAR05467
   glycine [cytosol] + proline [extracellular] <=> glycine [extracellular] + proline [cytosol]
   Genes: SLC7A5
   Evidence: PMID 14770309, 14770310

871. MAR05469
   glycine [cytosol] + valine [extracellular] <=> glycine [extracellular] + valine [cytosol]
   Genes: SLC7A5
   Evidence: PMID 14770309, 14770310

872. MAR05471
   glycine [cytosol] + homoserine [extracellular] <=> glycine [extracellular] + homoserine [cytosol]
   Genes: SLC7A5
   Evidence: PMID 14770309, 14770310

873. MAR05588
   glutamine [cytosol] + glycine [extracellular] + Na+ [extracellular] => glutamine [extracellular] + glycine [cytosol] + Na+ [cytosol]
   Genes: SLC7A6 or SLC7A5
   Evidence: PMID 14770309, 14770310

874. MAR05493
   glutamine [cytosol] + leucine [extracellular] <=> glutamine [extracellular] + leucine [cytosol]
   Genes: SLC7A5
   Evidence: PMID 14770309, 14770310

875. MAR05494
   glutamine [cytosol] + proline [extracellular] <=> glutamine [extracellular] + proline [cytosol]
   Genes: SLC7A5
   Evidence: PMID 14770309, 14770310

876. MAR05496
   glutamine [cytosol] + valine [extracellular] <=> glutamine [extracellular] + valine [cytosol]
   Genes: SLC7A5
   Evidence: PMID 14770309, 14770310

877. MAR05498
   glutamine [cytosol] + homoserine [extracellular] <=> glutamine [extracellular] + homoserine [cytosol]
   Genes: SLC7A5
   Evidence: PMID 14770309, 14770310

878. MAR05499
   glutamine [cytosol] + isoleucine [extracellular] <=> glutamine [extracellular] + isoleucine [cytosol]
   Genes: SLC7A5
   Evidence: PMID 14770309, 14770310

879. MAR05617
   glutamine [extracellular] + glycine [cytosol] + Na+ [extracellular] => glutamine [cytosol] + glycine [extracellular] + Na+ [cytosol]
   Genes: SLC7A6 or SLC7A5
   Evidence: PMID 14770309, 14770310

880. MAR05497
   glutamine [cytosol] + threonine [extracellular] => glutamine [extracellular] + threonine [cytosol]
   Genes: SLC7A5 or SLC7A10 or SLC3A2
   Evidence: PMID 14770309, 14770310 Closed in the default model.

881. MAR05619
   glutamine [extracellular] + Na+ [extracellular] + serine [cytosol] => glutamine [cytosol] + Na+ [cytosol] + serine [extracellular]
   Genes: SLC7A6 or SLC1A5
   Evidence: PMID 14770309, 14770310

882. MAR05634
   glutamine [cytosol] + Na+ [extracellular] + serine [extracellular] => glutamine [extracellular] + Na+ [cytosol] + serine [cytosol]
   Genes: SLC7A6 or SLC1A5
   Evidence: PMID 14770309, 14770310

883. MAR05620
   glutamine [extracellular] + methionine [cytosol] + Na+ [extracellular] => glutamine [cytosol] + methionine [extracellular] + Na+ [cytosol]
   Genes: SLC7A6 or SLC7A5
   Evidence: PMID 14770309, 14770310

884. MAR05649
   glutamine [cytosol] + methionine [extracellular] + Na+ [extracellular] => glutamine [extracellular] + methionine [cytosol] + Na+ [cytosol]
   Genes: SLC7A6 or SLC7A5
   Evidence: PMID 14770309, 14770310

885. MAR05621
   glutamine [extracellular] + Na+ [extracellular] + tryptophan [cytosol] => glutamine [cytosol] + Na+ [cytosol] + tryptophan [extracellular]
   Genes: SLC7A6 or SLC7A5
   Evidence: PMID 14770309, 14770310

886. MAR05664
   glutamine [cytosol] + Na+ [extracellular] + tryptophan [extracellular] => glutamine [extracellular] + Na+ [cytosol] + tryptophan [cytosol]
   Genes: SLC7A6 or SLC7A5
   Evidence: PMID 14770309, 14770310

887. MAR05622
   glutamine [extracellular] + Na+ [extracellular] + phenylalanine [cytosol] => glutamine [cytosol] + Na+ [cytosol] + phenylalanine [extracellular]
   Genes: SLC7A6 or SLC7A5
   Evidence: PMID 14770309, 14770310

888. MAR05679
   glutamine [cytosol] + Na+ [extracellular] + phenylalanine [extracellular] => glutamine [extracellular] + Na+ [cytosol] + phenylalanine [cytosol]
   Genes: SLC7A6
   Evidence: PMID 14770309, 14770310 Closed in the default model.

889. MAR05623
   glutamine [extracellular] + Na+ [extracellular] + tyrosine [cytosol] => glutamine [cytosol] + Na+ [cytosol] + tyrosine [extracellular]
   Genes: SLC7A6 or SLC7A5
   Evidence: PMID 14770309, 14770310

890. MAR05694
   glutamine [cytosol] + Na+ [extracellular] + tyrosine [extracellular] => glutamine [extracellular] + Na+ [cytosol] + tyrosine [cytosol]
   Genes: SLC7A6
   Evidence: PMID 14770309, 14770310 Closed in the default model.

891. MAR05624
   cysteine [cytosol] + glutamine [extracellular] + Na+ [extracellular] => cysteine [extracellular] + glutamine [cytosol] + Na+ [cytosol]
   Genes: SLC7A6 or SLC1A5
   Evidence: PMID 14770309, 14770310

892. MAR05553
   cysteine [cytosol] + valine [extracellular] <=> cysteine [extracellular] + valine [cytosol]
   Genes: SLC7A5
   Evidence: PMID 14770309, 14770310

893. MAR05554
   cysteine [cytosol] + threonine [extracellular] <=> cysteine [extracellular] + threonine [cytosol]
   Genes: SLC7A5
   Evidence: PMID 14770309, 14770310

894. MAR05555
   cysteine [cytosol] + homoserine [extracellular] <=> cysteine [extracellular] + homoserine [cytosol]
   Genes: SLC7A5
   Evidence: PMID 14770309, 14770310

895. MAR05556
   cysteine [cytosol] + isoleucine [extracellular] <=> cysteine [extracellular] + isoleucine [cytosol]
   Genes: SLC7A5
   Evidence: PMID 14770309, 14770310

896. MAR05707
   cysteine [extracellular] + glycine [cytosol] + Na+ [extracellular] => cysteine [cytosol] + glycine [extracellular] + Na+ [cytosol]
   Genes: SLC7A6
   Evidence: PMID 14770309, 14770310 Closed in the default model.

897. MAR05594
   cysteine [cytosol] + glycine [extracellular] + Na+ [extracellular] => cysteine [extracellular] + glycine [cytosol] + Na+ [cytosol]
   Genes: SLC7A6 or SLC7A5
   Evidence: PMID 14770309, 14770310

898. MAR05709
   cysteine [extracellular] + glutamine [cytosol] + Na+ [extracellular] => cysteine [cytosol] + glutamine [extracellular] + Na+ [cytosol]
   Genes: SLC7A6 or SLC1A5 or SLC1A4
   Evidence: PMID 14770309, 14770310 Closed in the default model.

899. MAR05639
   cysteine [cytosol] + Na+ [extracellular] + serine [extracellular] => cysteine [extracellular] + Na+ [cytosol] + serine [cytosol]
   Genes: SLC7A6 or SLC1A5 or SLC1A4
   Evidence: PMID 14770309, 14770310 Closed in the default model.

900. MAR05710
   cysteine [extracellular] + Na+ [extracellular] + serine [cytosol] => cysteine [cytosol] + Na+ [cytosol] + serine [extracellular]
   Genes: SLC7A6 or SLC1A5 or SLC1A4
   Evidence: PMID 14770309, 14770310 Closed in the default model.

901. MAR05654
   cysteine [cytosol] + methionine [extracellular] + Na+ [extracellular] => cysteine [extracellular] + methionine [cytosol] + Na+ [cytosol]
   Genes: SLC7A6 or SLC7A5
   Evidence: PMID 14770309, 14770310

902. MAR05711
   cysteine [extracellular] + methionine [cytosol] + Na+ [extracellular] => cysteine [cytosol] + methionine [extracellular] + Na+ [cytosol]
   Genes: SLC7A6
   Evidence: PMID 14770309, 14770310 Closed in the default model.

903. MAR05669
   cysteine [cytosol] + Na+ [extracellular] + tryptophan [extracellular] => cysteine [extracellular] + Na+ [cytosol] + tryptophan [cytosol]
   Genes: SLC7A6 or SLC7A5
   Evidence: PMID 14770309, 14770310

904. MAR05712
   cysteine [extracellular] + Na+ [extracellular] + tryptophan [cytosol] => cysteine [cytosol] + Na+ [cytosol] + tryptophan [extracellular]
   Genes: SLC7A6
   Evidence: PMID 14770309, 14770310 Closed in the default model.

905. MAR05684
   cysteine [cytosol] + Na+ [extracellular] + phenylalanine [extracellular] => cysteine [extracellular] + Na+ [cytosol] + phenylalanine [cytosol]
   Genes: SLC7A6
   Evidence: PMID 14770309, 14770310 Closed in the default model.

906. MAR05713
   cysteine [extracellular] + Na+ [extracellular] + phenylalanine [cytosol] => cysteine [cytosol] + Na+ [cytosol] + phenylalanine [extracellular]
   Genes: SLC7A6
   Evidence: PMID 14770309, 14770310 Closed in the default model.

907. MAR05699
   cysteine [cytosol] + Na+ [extracellular] + tyrosine [extracellular] => cysteine [extracellular] + Na+ [cytosol] + tyrosine [cytosol]
   Genes: SLC7A6
   Evidence: PMID 14770309, 14770310 Closed in the default model.

908. MAR05714
   cysteine [extracellular] + Na+ [extracellular] + tyrosine [cytosol] => cysteine [cytosol] + Na+ [cytosol] + tyrosine [extracellular]
   Genes: SLC7A6
   Evidence: PMID 14770309, 14770310 Closed in the default model.

909. MAR05730
   cysteine [cytosol] + leucine [extracellular] + Na+ [extracellular] => cysteine [extracellular] + leucine [cytosol] + Na+ [cytosol]
   Genes: SLC7A6
   Evidence: PMID 14770309, 14770310 Closed in the default model.

910. MAR05715
   cysteine [extracellular] + leucine [cytosol] + Na+ [extracellular] => cysteine [cytosol] + leucine [extracellular] + Na+ [cytosol]
   Genes: SLC7A6
   Evidence: PMID 14770309, 14770310 Closed in the default model.

911. MAR05745
   cysteine [cytosol] + Na+ [extracellular] + proline [extracellular] => cysteine [extracellular] + Na+ [cytosol] + proline [cytosol]
   Genes: SLC7A6
   Evidence: PMID 14770309, 14770310 Closed in the default model.

912. MAR05716
   cysteine [extracellular] + Na+ [extracellular] + proline [cytosol] => cysteine [cytosol] + Na+ [cytosol] + proline [extracellular]
   Genes: SLC7A6
   Evidence: PMID 14770309, 14770310 Closed in the default model.

913. MAR05775
   cysteine [cytosol] + Na+ [extracellular] + valine [extracellular] => cysteine [extracellular] + Na+ [cytosol] + valine [cytosol]
   Genes: SLC7A6
   Evidence: PMID 14770309, 14770310 Closed in the default model.

914. MAR05718
   cysteine [extracellular] + Na+ [extracellular] + valine [cytosol] => cysteine [cytosol] + Na+ [cytosol] + valine [extracellular]
   Genes: SLC7A6
   Evidence: PMID 14770309, 14770310 Closed in the default model.

915. MAR05790
   cysteine [cytosol] + Na+ [extracellular] + threonine [extracellular] => cysteine [extracellular] + Na+ [cytosol] + threonine [cytosol]
   Genes: SLC7A6 or SLC1A5 or SLC1A4
   Evidence: PMID 14770309, 14770310 Closed in the default model.

916. MAR05719
   cysteine [extracellular] + Na+ [extracellular] + threonine [cytosol] => cysteine [cytosol] + Na+ [cytosol] + threonine [extracellular]
   Genes: SLC7A6 or SLC1A5 or SLC1A4 or SLC7A11
   Evidence: PMID 14770309, 14770310 Closed in the default model.

917. MAR05805
   cysteine [cytosol] + homoserine [extracellular] + Na+ [extracellular] => cysteine [extracellular] + homoserine [cytosol] + Na+ [cytosol]
   Genes: SLC7A6
   Evidence: PMID 14770309, 14770310 Closed in the default model.

918. MAR05720
   cysteine [extracellular] + homoserine [cytosol] + Na+ [extracellular] => cysteine [cytosol] + homoserine [extracellular] + Na+ [cytosol]
   Genes: SLC7A6
   Evidence: PMID 14770309, 14770310 Closed in the default model.

919. MAR05820
   cysteine [cytosol] + isoleucine [extracellular] + Na+ [extracellular] => cysteine [extracellular] + isoleucine [cytosol] + Na+ [cytosol]
   Genes: SLC7A6
   Evidence: PMID 14770309, 14770310 Closed in the default model.

920. MAR05721
   cysteine [extracellular] + isoleucine [cytosol] + Na+ [extracellular] => cysteine [cytosol] + isoleucine [extracellular] + Na+ [cytosol]
   Genes: SLC7A6
   Evidence: PMID 14770309, 14770310 Closed in the default model.

921. MAR05915
   cysteine [cytosol] + lysine [extracellular] => cysteine [extracellular] + lysine [cytosol]
   Genes: SLC7A9 and SLC7A6 and SLC3A1
   Evidence: PMID 14770309, 14770310 Closed in the default model.

922. MAR05867
   cysteine [extracellular] + lysine [cytosol] + Na+ [extracellular] => cysteine [cytosol] + lysine [extracellular] + Na+ [cytosol]
   Genes: SLC7A6
   Evidence: PMID 14770309, 14770310 Closed in the default model.

923. MAR05947
   cysteine [cytosol] + ornithine [extracellular] => cysteine [extracellular] + ornithine [cytosol]
   Genes: SLC7A9 and SLC7A6 and SLC3A1
   Evidence: PMID 14770309, 14770310 Closed in the default model.

924. MAR05869
   cysteine [extracellular] + Na+ [extracellular] + ornithine [cytosol] => cysteine [cytosol] + Na+ [cytosol] + ornithine [extracellular]
   Genes: SLC7A6
   Evidence: PMID 14770309, 14770310 Closed in the default model.

925. MAR05963
   cysteine [cytosol] + histidine [extracellular] => cysteine [extracellular] + histidine [cytosol]
   Genes: SLC7A9 and SLC7A6 and SLC3A1
   Evidence: PMID 14770309, 14770310 Closed in the default model.

926. MAR05870
   cysteine [extracellular] + histidine [cytosol] + Na+ [extracellular] => cysteine [cytosol] + histidine [extracellular] + Na+ [cytosol]
   Genes: SLC7A6
   Evidence: PMID 14770309, 14770310 Closed in the default model.

927. MAR05121
   cysteine [cytosol] => cysteine [mitochondria]
   Evidence: PMID 911815, 12930836, 16288981

928. MAR05333
   histidine [extracellular] + Na+ [extracellular] => histidine [cytosol] + Na+ [cytosol]
   Genes: SLC38A2 or SLC38A4 or SLC6A14
   Evidence: PMID 10823827, 12845534

929. MAR05070
   histidine [cytosol] => histidine [extracellular]
   Genes: (SLC7A8 and SLC3A2) or SLC7A2 or SLC7A5 or SLC36A1 or SLC7A1 or SLC43A1 or SLC7A7 or SLC7A3 or SLC43A2
   Evidence: PMID 14770310, 11004451, 15465786, 16082501, 17466261, 7718542, 10049700, 10072483, 10391915, 10574970, 11311135, 11389679, 11557028, 11564694, 11742812, 11827462, 12117417, 12824232, 14574404, 7690540, 9751058, 9759917, 12883891, 16288981, 1904693, 4424190, 6432599, 9868191 Closed in the default model.

930. MAR05335
   H+ [cytosol] + histidine [extracellular] + 2 Na+ [extracellular] => H+ [extracellular] + histidine [cytosol] + 2 Na+ [cytosol]
   Genes: SLC38A3 Closed in the default model.

931. MAR05580
   histidine [cytosol] + lysine [extracellular] <=> histidine [extracellular] + lysine [cytosol]
   Genes: SLC7A6 or SLC7A5
   Evidence: PMID 14770309, 14770310

932. MAR05585
   histidine [cytosol] + ornithine [extracellular] <=> histidine [extracellular] + ornithine [cytosol]
   Genes: SLC7A6 or SLC7A5
   Evidence: PMID 14770309, 14770310

933. MAR05955
   glycine [cytosol] + histidine [extracellular] => glycine [extracellular] + histidine [cytosol]
   Genes: SLC7A9 and SLC7A6 and SLC3A1
   Evidence: PMID 14770309, 14770310 Closed in the default model.

934. MAR05589
   glycine [extracellular] + Na+ [extracellular] + serine [cytosol] => glycine [cytosol] + Na+ [cytosol] + serine [extracellular]
   Genes: SLC7A6 or SLC7A5
   Evidence: PMID 14770309, 14770310

935. MAR05470
   glycine [cytosol] + threonine [extracellular] => glycine [extracellular] + threonine [cytosol]
   Genes: SLC7A5 or SLC7A10 or SLC3A2
   Evidence: PMID 14770309, 14770310 Closed in the default model.

936. MAR05590
   glycine [extracellular] + methionine [cytosol] + Na+ [extracellular] => glycine [cytosol] + methionine [extracellular] + Na+ [cytosol]
   Genes: SLC7A6 or SLC7A5
   Evidence: PMID 14770309, 14770310

937. MAR05632
   glycine [cytosol] + Na+ [extracellular] + serine [extracellular] => glycine [extracellular] + Na+ [cytosol] + serine [cytosol]
   Genes: SLC7A6 or SLC7A5
   Evidence: PMID 14770309, 14770310

938. MAR05591
   glycine [extracellular] + Na+ [extracellular] + tryptophan [cytosol] => glycine [cytosol] + Na+ [cytosol] + tryptophan [extracellular]
   Genes: SLC7A6 or SLC7A5
   Evidence: PMID 14770309, 14770310

939. MAR05647
   glycine [cytosol] + methionine [extracellular] + Na+ [extracellular] => glycine [extracellular] + methionine [cytosol] + Na+ [cytosol]
   Genes: SLC7A6 or SLC7A5
   Evidence: PMID 14770309, 14770310

940. MAR05592
   glycine [extracellular] + Na+ [extracellular] + phenylalanine [cytosol] => glycine [cytosol] + Na+ [cytosol] + phenylalanine [extracellular]
   Genes: SLC7A6 or SLC7A5
   Evidence: PMID 14770309, 14770310

941. MAR05662
   glycine [cytosol] + Na+ [extracellular] + tryptophan [extracellular] => glycine [extracellular] + Na+ [cytosol] + tryptophan [cytosol]
   Genes: SLC7A6 or SLC7A5
   Evidence: PMID 14770309, 14770310

942. MAR05593
   glycine [extracellular] + Na+ [extracellular] + tyrosine [cytosol] => glycine [cytosol] + Na+ [cytosol] + tyrosine [extracellular]
   Genes: SLC7A6 or SLC7A5
   Evidence: PMID 14770309, 14770310

943. MAR05677
   glycine [cytosol] + Na+ [extracellular] + phenylalanine [extracellular] => glycine [extracellular] + Na+ [cytosol] + phenylalanine [cytosol]
   Genes: SLC7A6
   Evidence: PMID 14770309, 14770310 Closed in the default model.

944. MAR05595
   glycine [extracellular] + leucine [cytosol] + Na+ [extracellular] => glycine [cytosol] + leucine [extracellular] + Na+ [cytosol]
   Genes: SLC7A6 or SLC7A5
   Evidence: PMID 14770309, 14770310

945. MAR05692
   glycine [cytosol] + Na+ [extracellular] + tyrosine [extracellular] => glycine [extracellular] + Na+ [cytosol] + tyrosine [cytosol]
   Genes: SLC7A6
   Evidence: PMID 14770309, 14770310 Closed in the default model.

946. MAR05596
   glycine [extracellular] + Na+ [extracellular] + proline [cytosol] => glycine [cytosol] + Na+ [cytosol] + proline [extracellular]
   Genes: SLC7A6 or SLC7A5
   Evidence: PMID 14770309, 14770310

947. MAR05722
   glycine [cytosol] + leucine [extracellular] + Na+ [extracellular] => glycine [extracellular] + leucine [cytosol] + Na+ [cytosol]
   Genes: SLC7A6
   Evidence: PMID 14770309, 14770310 Closed in the default model.

948. MAR05598
   glycine [extracellular] + Na+ [extracellular] + valine [cytosol] => glycine [cytosol] + Na+ [cytosol] + valine [extracellular]
   Genes: SLC7A6 or SLC7A5
   Evidence: PMID 14770309, 14770310

949. MAR05737
   glycine [cytosol] + Na+ [extracellular] + proline [extracellular] => glycine [extracellular] + Na+ [cytosol] + proline [cytosol]
   Genes: SLC7A6
   Evidence: PMID 14770309, 14770310 Closed in the default model.

950. MAR05599
   glycine [extracellular] + Na+ [extracellular] + threonine [cytosol] => glycine [cytosol] + Na+ [cytosol] + threonine [extracellular]
   Genes: SLC7A6 or SLC7A5
   Evidence: PMID 14770309, 14770310

951. MAR05767
   glycine [cytosol] + Na+ [extracellular] + valine [extracellular] => glycine [extracellular] + Na+ [cytosol] + valine [cytosol]
   Genes: SLC7A6
   Evidence: PMID 14770309, 14770310 Closed in the default model.

952. MAR05600
   glycine [extracellular] + homoserine [cytosol] + Na+ [extracellular] => glycine [cytosol] + homoserine [extracellular] + Na+ [cytosol]
   Genes: SLC7A6 or SLC7A5
   Evidence: PMID 14770309, 14770310

953. MAR05782
   glycine [cytosol] + Na+ [extracellular] + threonine [extracellular] => glycine [extracellular] + Na+ [cytosol] + threonine [cytosol]
   Genes: SLC7A6
   Evidence: PMID 14770309, 14770310 Closed in the default model.

954. MAR05601
   glycine [extracellular] + isoleucine [cytosol] + Na+ [extracellular] => glycine [cytosol] + isoleucine [extracellular] + Na+ [cytosol]
   Genes: SLC7A6 or SLC7A5
   Evidence: PMID 14770309, 14770310

955. MAR05797
   glycine [cytosol] + homoserine [extracellular] + Na+ [extracellular] => glycine [extracellular] + homoserine [cytosol] + Na+ [cytosol]
   Genes: SLC7A6
   Evidence: PMID 14770309, 14770310 Closed in the default model.

956. MAR05827
   glycine [extracellular] + lysine [cytosol] + Na+ [extracellular] => glycine [cytosol] + lysine [extracellular] + Na+ [cytosol]
   Genes: SLC7A6
   Evidence: PMID 14770309, 14770310 Closed in the default model.

957. MAR05812
   glycine [cytosol] + isoleucine [extracellular] + Na+ [extracellular] => glycine [extracellular] + isoleucine [cytosol] + Na+ [cytosol]
   Genes: SLC7A6
   Evidence: PMID 14770309, 14770310 Closed in the default model.

958. MAR05829
   glycine [extracellular] + Na+ [extracellular] + ornithine [cytosol] => glycine [cytosol] + Na+ [cytosol] + ornithine [extracellular]
   Genes: SLC7A6
   Evidence: PMID 14770309, 14770310 Closed in the default model.

959. MAR05907
   glycine [cytosol] + lysine [extracellular] => glycine [extracellular] + lysine [cytosol]
   Genes: SLC7A9 and SLC7A6 and SLC3A1
   Evidence: PMID 14770309, 14770310 Closed in the default model.

960. MAR05830
   glycine [extracellular] + histidine [cytosol] + Na+ [extracellular] => glycine [cytosol] + histidine [extracellular] + Na+ [cytosol]
   Genes: SLC7A6
   Evidence: PMID 14770309, 14770310 Closed in the default model.

961. MAR05939
   glycine [cytosol] + ornithine [extracellular] => glycine [extracellular] + ornithine [cytosol]
   Genes: SLC7A9 and SLC7A6 and SLC3A1
   Evidence: PMID 14770309, 14770310 Closed in the default model.

962. MAR06371
   glycine [extracellular] + H+ [extracellular] => glycine [cytosol] + H+ [cytosol]
   Genes: SLC36A1 or SLC36A4 or SLC36A3 or SLC36A2
   Evidence: PMID 12748860 Closed in the default model.

963. MAR07644
   D-alanine [cytosol] + glycine [extracellular] <=> D-alanine [extracellular] + glycine [cytosol]
   Genes: SLC7A10 and SLC3A2

964. MAR07643
   D-alanine [cytosol] + glutamine [extracellular] <=> D-alanine [extracellular] + glutamine [cytosol]
   Genes: SLC7A10 and SLC3A2

965. MAR07645
   D-alanine [extracellular] + H+ [extracellular] => D-alanine [cytosol] + H+ [cytosol]
   Genes: SLC36A1 Closed in the default model.

966. MAR07646
   D-alanine [cytosol] => D-alanine [peroxisome]
   Genes: SLC36A1 Closed in the default model.

967. MAR09190
   D-alanine [extracellular] => D-alanine [cytosol]
   Genes: SLC7A10 and SLC3A2

968. MAR05724
   glutamine [cytosol] + leucine [extracellular] + Na+ [extracellular] => glutamine [extracellular] + leucine [cytosol] + Na+ [cytosol]
   Genes: SLC7A6
   Evidence: PMID 14770309, 14770310 Closed in the default model.

969. MAR05625
   glutamine [extracellular] + leucine [cytosol] + Na+ [extracellular] => glutamine [cytosol] + leucine [extracellular] + Na+ [cytosol]
   Genes: SLC7A6 or SLC7A5
   Evidence: PMID 14770309, 14770310

970. MAR05739
   glutamine [cytosol] + Na+ [extracellular] + proline [extracellular] => glutamine [extracellular] + Na+ [cytosol] + proline [cytosol]
   Genes: SLC7A6
   Evidence: PMID 14770309, 14770310 Closed in the default model.

971. MAR05626
   glutamine [extracellular] + Na+ [extracellular] + proline [cytosol] => glutamine [cytosol] + Na+ [cytosol] + proline [extracellular]
   Genes: SLC7A6 or SLC7A5
   Evidence: PMID 14770309, 14770310

972. MAR05769
   glutamine [cytosol] + Na+ [extracellular] + valine [extracellular] => glutamine [extracellular] + Na+ [cytosol] + valine [cytosol]
   Genes: SLC7A6
   Evidence: PMID 14770309, 14770310 Closed in the default model.

973. MAR05628
   glutamine [extracellular] + Na+ [extracellular] + valine [cytosol] => glutamine [cytosol] + Na+ [cytosol] + valine [extracellular]
   Genes: SLC7A6 or SLC7A5
   Evidence: PMID 14770309, 14770310

974. MAR05784
   glutamine [cytosol] + Na+ [extracellular] + threonine [extracellular] => glutamine [extracellular] + Na+ [cytosol] + threonine [cytosol]
   Genes: SLC7A6 or SLC1A5
   Evidence: PMID 14770309, 14770310

975. MAR05629
   glutamine [extracellular] + Na+ [extracellular] + threonine [cytosol] => glutamine [cytosol] + Na+ [cytosol] + threonine [extracellular]
   Genes: SLC7A6 or SLC1A5
   Evidence: PMID 14770309, 14770310

976. MAR05799
   glutamine [cytosol] + homoserine [extracellular] + Na+ [extracellular] => glutamine [extracellular] + homoserine [cytosol] + Na+ [cytosol]
   Genes: SLC7A6
   Evidence: PMID 14770309, 14770310 Closed in the default model.

977. MAR05630
   glutamine [extracellular] + homoserine [cytosol] + Na+ [extracellular] => glutamine [cytosol] + homoserine [extracellular] + Na+ [cytosol]
   Genes: SLC7A6 or SLC7A5
   Evidence: PMID 14770309, 14770310

978. MAR05814
   glutamine [cytosol] + isoleucine [extracellular] + Na+ [extracellular] => glutamine [extracellular] + isoleucine [cytosol] + Na+ [cytosol]
   Genes: SLC7A6
   Evidence: PMID 14770309, 14770310 Closed in the default model.

979. MAR05631
   glutamine [extracellular] + isoleucine [cytosol] + Na+ [extracellular] => glutamine [cytosol] + isoleucine [extracellular] + Na+ [cytosol]
   Genes: SLC7A6 or SLC7A5
   Evidence: PMID 14770309, 14770310

980. MAR05909
   glutamine [cytosol] + lysine [extracellular] => glutamine [extracellular] + lysine [cytosol]
   Genes: SLC7A9 and SLC7A6 and SLC3A1
   Evidence: PMID 14770309, 14770310 Closed in the default model.

981. MAR05837
   glutamine [extracellular] + lysine [cytosol] + Na+ [extracellular] => glutamine [cytosol] + lysine [extracellular] + Na+ [cytosol]
   Genes: SLC7A6
   Evidence: PMID 14770309, 14770310 Closed in the default model.

982. MAR05941
   glutamine [cytosol] + ornithine [extracellular] => glutamine [extracellular] + ornithine [cytosol]
   Genes: SLC7A9 and SLC7A6 and SLC3A1
   Evidence: PMID 14770309, 14770310 Closed in the default model.

983. MAR05839
   glutamine [extracellular] + Na+ [extracellular] + ornithine [cytosol] => glutamine [cytosol] + Na+ [cytosol] + ornithine [extracellular]
   Genes: SLC7A6
   Evidence: PMID 14770309, 14770310 Closed in the default model.